sbicolor_plastidial_model_noOrganellar (samseaver/omic_amn_mm): Arginine and proline metabolism
Organism: an organism or community that the file does not name
12 reactions and 11 genes.
The model file names no subsystems; reactions are grouped by the subsystem or pathway that their identifiers have in BiGG, VMH, KEGG or MetaCyc, so a group may be only a fragment of its pathway.

reaction | equation | compartment | EC | gene rule | PMID
L-Arginine amidinohydrolase | L-Arginine + H2O -> Ornithine + Urea | d0 | 3.5.3.1 | Sobic.006G004500 | -
Carbamoyl-phosphate:L-ornithine carbamoyltransferase | Ornithine + Carbamoylphosphate <-> Citrulline + Phosphate + H+ | d0 | 2.1.3.3 | Sobic.004G268100 | -
N2-Acetyl-L-ornithine:L-glutamate N-acetyltransferase | N-Acetylornithine + L-Glutamate <-> Ornithine + N-Acetyl-L-glutamate | d0 | 2.3.1.35 | Sobic.001G416700 | -
ATP:N-acetyl-L-glutamate 5-phosphotransferase | ATP + N-Acetyl-L-glutamate <-> n-acetylglutamyl-phosphate + ADP | d0 | 2.7.2.8 | Sobic.004G295400 or Sobic.006G170200 | -
N-Acetyl-L-glutamate-5-semialdehyde:NADP+ 5-oxidoreductase | NADP + Phosphate + 2-Acetamido-5-oxopentanoate <-> NADPH + H+ + n-acetylglutamyl-phosphate | d0 | 1.2.1.38 | - | -
L-Proline:NAD+ 5-oxidoreductase | L-Proline + NAD <-> 1-Pyrroline-5-carboxylate + NADH + 2 H+ | d0 | 1.5.1.2 | Sobic.003G424300 | -
L-Proline:NADP+ 5-oxidoreductase | NADP + L-Proline <-> NADPH + 2 H+ + 1-Pyrroline-5-carboxylate | d0 | 1.5.1.2 | Sobic.003G424300 | -
N2-Acetyl-L-ornithine:2-oxoglutarate aminotransferase | 2-Oxoglutarate + N-Acetylornithine <-> 2-Acetamido-5-oxopentanoate + L-Glutamate | d0 | 2.6.1.11 | Sobic.009G029700 | -
ATP:L-glutamate 5-phosphotransferase | ATP + L-Glutamate <-> L-Glutamyl 5-phosphate + ADP | d0 | 2.7.2.11 | Sobic.003G356000 or Sobic.009G160100 | -
L-Glutamate-5-semialdehyde:NADP+ 5-oxidoreductase (phosphorylationg) | L-Glutamate5-semialdehyde + NADP + Phosphate <-> NADPH + H+ + L-Glutamyl 5-phosphate | d0 | 1.2.1.41 | Sobic.003G356000 or Sobic.009G160100 | -
Acetyl-CoA:L-glutamate N-acetyltransferase | Acetyl-CoA + L-Glutamate -> N-Acetyl-L-glutamate + CoA + H+ | d0 | 2.3.1.1 | Sobic.001G416700 or Sobic.001G325700 or Sobic.002G356200 | -
L-glutamate 5-semialdehyde dehydratase (spontaneous) | L-Glutamate5-semialdehyde -> H2O + H+ + 1-Pyrroline-5-carboxylate | d0 | - | - | -

Genes: Sobic.003G356000, Sobic.009G160100, Sobic.001G416700, Sobic.001G325700, Sobic.002G356200, Sobic.006G004500, Sobic.003G424300, Sobic.004G268100, Sobic.009G029700, Sobic.004G295400, Sobic.006G170200